Aminosugar metabolism in Enterococcus faecium E4389
Subsystem of AGORA2 Enterococcus faecium E4389, a genome-scale metabolic model of Enterococcus faecium E4389, version 2.01. It holds 11 reactions and 11 genes.

- N-acetyl-D-glucosamine + ATP -> N-acetyl-D-glucosamine 6-phosphate(2-) + ADP + H+ in the cytosol. N-Acetylglucosamine Kinase (EC 2.7.1.59), no gene assigned. Rhea 17420; KEGG R01201; MetaNetX MNXR95249.
- N-acetyl-D-glucosamine 6-phosphate(2-) + H2O -> Acetate + D-Glucosamine 6-phosphate in the cytosol. N-Acetylglucosamine-6-Phosphate Deacetylase (EC 3.5.1.25), encoded by OM9_RS04290. Rhea 22939; KEGG R02059; MetaNetX MNXR95528.
- D-Glucosamine 6-phosphate + H2O -> D-Fructose 6-phosphate + Ammonium in the cytosol. Glucosamine-6-Phosphate Deaminase (EC 3.5.99.6), encoded by OM9_RS12880. Rhea 12175; KEGG R00765; MetaNetX MNXR99905.
- D-Fructose 6-phosphate + L-glutamine -> D-Glucosamine 6-phosphate + L-glutamate in the cytosol. Glutamine-Fructose-6-Phosphate Transaminase (EC 2.6.1.16), encoded by 1138934.3.662.peg. MetaNetX MNXR100107.
- N-acetyl-D-mannosamine 6-phosphate(2-) <-> N-acetyl-D-glucosamine 6-phosphate(2-) in the cytosol. N-acetylmannosamine 6-phosphate epimerase (EC 5.1.3.9), encoded by OM9_RS07790 or OM9_RS05875. MetaNetX MNXR81674.
- N-acetyl-D-mannosamine + ATP -> N-acetyl-D-mannosamine 6-phosphate(2-) + ADP + H+ in the cytosol. N-Acetyl-D-Mannosamine Kinase (EC 2.7.1.60), encoded by OM9_RS14140. Rhea 25256; KEGG R02705; MetaNetX MNXR95805.
- N-Acetyl-D-glucosamine 1-phosphate + H+ + UTP -> Diphosphate + UDP-N-acetyl-alpha-D-glucosamine(2-) in the cytosol. UDP-N-Acetylglucosamine Diphosphorylase (EC 2.7.7.23), encoded by 1138934.3.2278_5_4.peg. MetaNetX MNXR105033.
- UDP-N-acetyl-alpha-D-glucosamine(2-) <-> UDP-N-acetyl-D-mannosamine in the cytosol. UDP-N-acetylglucosamine 2-epimerase (EC 5.1.3.14), no gene assigned. MetaNetX MNXR55976.
- UDP-N-acetyl-D-mannosamine + Undecaprenyl diphospho N-acetyl-glucosamine <-> N-Acetyl-beta-D-mannosaminyl-1,4-N-acetyl-D- glucosaminyldiphosphoundecaprenol + H+ + UDP in the cytosol. beta-1,4-N-acetylmannosaminyltransferase (EC 2.4.1.187), no gene assigned. MetaNetX MNXR71097.
- UDP-N-acetyl-alpha-D-glucosamine(2-) <-> UDP-N-acetyl-D-galactosamine(2-) in the cytosol. UDP-N-Acetylglucosamine 4-Epimerase (EC 5.1.3.7), encoded by OM9_RS06970 or OM9_RS10595. MetaNetX MNXR55978.
- Phosphoenolpyruvate + UDP-N-acetyl-alpha-D-glucosamine(2-) <-> phosphate + UDP-N-acetyl-3-O-(1-carboxyvinyl)-D-glucosamine in the cytosol. UDP-N-acetylglucosamine 1-carboxyvinyltransferase (EC 2.5.1.7), encoded by OM9_RS14160 or OM9_RS09660. MetaNetX MNXR55980.